1033740.3 (emmamglass/ProbioticsAndWomensHealth): Selenocompound metabolism
Organism: Kurthia senegalensis
7 reactions and 29 genes.
The model file names no subsystems; reactions are grouped by the subsystem or pathway that their identifiers have in BiGG, VMH, KEGG or MetaCyc, so a group may be only a fragment of its pathway.
Gene identifiers with a prefix, such as mphl:MPHLCCUG_02876, appear to be sequence matches in KEGG and can belong to other species.

1. Hydrogen selenide:NADP+ oxidoreductase, EC 1.8.1.-, 1.8.1.9
   Selenite + 3 NADPH + 4 H+ <-> Selenide + 3 H2O + 3 NADP  (cytosol)
   Genes: mphl:MPHLCCUG_02876 or bvv:BHK69_24590 or mdx:BTO20_18380 or mhad:B586_16720 or mter:4434518_02166 or kur:ASO14_595 or taci:TDSAC_0959 or elm:ELI_0642 or mrs:Murru_3276 or kzo:NCTC404_01687

2. methaneselenol:NADP+ oxidoreductase, EC 1.8.1.9
   Methylselenic acid + 2 NADPH + 3 H+ <-> Methaneselenol + 2 H2O + 2 NADP  (cytosol)
   Genes: mphl:MPHLCCUG_02876 or bvv:BHK69_24590 or mdx:BTO20_18380 or mhad:B586_16720 or mter:4434518_02166 or kur:ASO14_595 or taci:TDSAC_0959 or elm:ELI_0642 or mrs:Murru_3276 or kzo:NCTC404_01687

3. Selenomethionine methanethiol-lyase (deaminating), EC 4.4.1.1, 4.4.1.11
   Selenomethionine + H2O <-> Methaneselenol + NH3 + 2-Oxobutyrate  (cytosol)
   Genes: ppg:PputGB1_4541 or cbi:CLJ_B0032

4. ATP:selenate adenylyltransferase, EC 2.7.7.4
   Selenate + ATP <-> PPi + Adenylylselenate  (cytosol)
   Genes: bob:GN304_01215 or ali:AZOLI_0769 or xau:Xaut_1400 or pgz:C2E15_16770 or mtea:DK419_27425 or pmob:HG718_01310 or nmv:NITMOv2_0338 or bmq:BMQ_4930 or bju:BJ6T_83700

5. O-phosphorylhomoserine phosphate-lyase (adding selenocysteine), EC 2.5.1.48
   O-Phosphorylhomoserine + Selenocysteine <-> Phosphate + Selenocystathionine  (cytosol)
   Genes: kur:ASO14_1836

6. Selenocystathionine L-homocysteine-lyase (deaminating), EC 4.4.1.8
   Selenocystathionine + H2O <-> Selenohomocysteine + NH3 + Pyruvate  (cytosol)
   Genes: tta:Theth_1508 or kur:ASO14_1837 or kzo:NCTC404_03011 or fia:NA23_01565

7. 5-methyltetrahydropteroyltri-L-glutamate:L-selenohomocysteine Se-methyltransferase, EC 2.1.1.13, 2.1.1.14
   5-Methyltetrahydropteroyltri-L-glutamate + Selenohomocysteine <-> Tetrahydropteroyltri-L-glutamate + Selenomethionine  (cytosol)
   Genes: daa:AKL17_2636 or ssil:SOLI23_08715 or kur:ASO14_348

Genes: tta:Theth_1508, kur:ASO14_1837, kzo:NCTC404_03011, fia:NA23_01565, mphl:MPHLCCUG_02876, bvv:BHK69_24590, mdx:BTO20_18380, mhad:B586_16720, mter:4434518_02166, kur:ASO14_595, taci:TDSAC_0959, elm:ELI_0642, mrs:Murru_3276, kzo:NCTC404_01687, bob:GN304_01215, ali:AZOLI_0769, xau:Xaut_1400, pgz:C2E15_16770, mtea:DK419_27425, pmob:HG718_01310, nmv:NITMOv2_0338, bmq:BMQ_4930, bju:BJ6T_83700, ppg:PputGB1_4541, cbi:CLJ_B0032, daa:AKL17_2636, ssil:SOLI23_08715, kur:ASO14_348, kur:ASO14_1836